Smeli (uditakankananonononono/mega27-02-virtual-cell): Carbohydrates and related molecules
Organism: Sinorhizobium meliloti 1021
16 reactions and 12 genes.
The model file names no subsystems; reactions are grouped by the subsystem or pathway that their identifiers have in BiGG, VMH, KEGG or MetaCyc, so a group may be only a fragment of its pathway.

reaction | equation | compartment | EC | gene rule | PMID
ALDD3: Aldehyde dehydrogenase  propanal  NAD | H2O + NAD+ + Propanal → 2 H+ + NADH + Propionate (n-C3:0) | cytosol | - | SMa2213 | -
ALDD31_1: Aldehyde dehydrogenase  aminoacetaldehyde  NAD | Aminoacetaldehyde C2H5NO + H2O + NAD+ → Glycine + 2 H+ + NADH | cytosol | - | SMa2213 | -
ALDD4x: Aldehyde dehydrogenase  methylmalonate semialdehyde  NAD | H2O + S Methylmalonate semialdehyde + NAD+ → 2 H+ + Methylmalonate + NADH | cytosol | - | SMa2213 | -
ALDD5: Aldehyde dehydrogenase  pentanal  NAD | H2O + NAD+ + Pentanal → 2 H+ + NADH + Pentanoate | cytosol | 1.2.1.19, 1.2.1.24, 1.2.1.3 | SMa2213 | -
ALDD6: Aldehyde dehydrogenase  hexanal  NAD | H2O + Hexanal + NAD+ → 2 H+ + Hexanoate (n-C6:0) + NADH | cytosol | 1.2.1.3, 1.2.1.36, 1.2.1.48, 1.2.1.5 | SMa2213 | -
BG_CELLB: Beta glucosidase  cellobiose | Cellobiose + H2O → 2 D-Glucose | extracellular space | 3.2.1.21, 3.2.1.74 | SMc03160 | -
FORAMD | Formamide + H2O → Formate + Ammonium | cytosol | 3.5.1.49 | SMc03245 or SMc04290 | -
GLXCBL: Glyoxalate carboligase | 2 Glyoxylate + H+ → 2 Hydroxy 3 oxopropanoate + CO2 | cytosol | 4.1.1.47 | SM_b20095 | -
HOXPRx: 2 hydroxy 3 oxopropionate reductase  NAD | (R)-Glycerate + NAD+ ⇌ 2 Hydroxy 3 oxopropanoate + H+ + NADH | cytosol | 1.1.1.60 | - | -
INSCR: Inositol catabolic reactions  lumped | 2-Inosose + ATP → ADP + Dihydroxyacetone phosphate + 2 H+ + Malonate semialdehyde | cytosol | - | SMc00433 and SMc01166 and SMc02846 | -
LAAF: Alpha N arabinofuranosidase | Alpha L Arabinan + 3 H2O → 3 L-Arabinose | extracellular space | - | SM_b20924 | -
MCA: Methyl cis aconitase | 2-Methylcitrate ⇌ Methylisocitrate | cytosol | - | - | -
MLTG6: Maltodextrin glucosidase  dextrin | Dextrin + 2 H2O → 2 D-Glucose | cytosol | - | SMc03064 | -
S6PG: Salicin 6 phosphate glucohydrolase | H2O + Salicin 6-phosphate → 2 Hydroxymethyl phenol + D-Glucose 6-phosphate | cytosol | 3.2.1.86 | SM_b21463 | -
SORD_D: D sorbitol dehydrogenase | FAD + D-Sorbitol + 2 H+ ⇌ FADH2 + L Sorbose C6H12O6 | cytosol | 1.1.99.21 | - | -
TARTDC: Tartrate decarboxylase | H+ + L-tartrate → CO2 + (R)-Glycerate | cytosol | 4.1.1.73 | SMa1846 | -